Inositol phosphate metabolism in Zymomonas mobilis subsp. mobilis (strain ATCC 31821 / ZM4 / CP4)
Subsystem of Path2Models BMID000000141262, a genome-scale metabolic model of Zymomonas mobilis subsp. mobilis (strain ATCC 31821 / ZM4 / CP4). It holds 5 reactions and 3 genes.
The model assigns no subsystems; reactions are grouped by the KEGG pathway of their KEGG reaction, so a group may be only a fragment of its pathway. Arrows are two-way because the pipeline did not curate directions.

reaction | equation | compartment | EC | gene rule | PMID
MNXR5115_i: D-glyceraldehyde-3-phosphate aldose-ketose-isomerase | glycerone phosphate <-> D-glyceraldehyde 3-phosphate | intracellular | 5.3.1.1 | ZMO0465 | -
MNXR3546_i: 1D-myo-Inositol 3-phosphate phosphohydrolase | H2O + 1D-myo-inositol 3-phosphate(2-) <-> myo-inositol + phosphate | intracellular | 3.1.3.25 | ZMO0329 | -
MNXR3547_i: 1D-myo-Inositol 4-phosphate phosphohydrolase | H2O + 1D-myo-inositol 4-phosphate(2-) <-> myo-inositol + phosphate | intracellular | 3.1.3.25 | ZMO0329 | -
MNXR3542_i: 1D-myo-Inositol 1-phosphate phosphohydrolase | H2O + 1D-myo-inositol 1-phosphate(2-) <-> myo-inositol + phosphate | intracellular | 3.1.3.25 | ZMO0329 | -
MNXR6331_i: myo-inositol-hexakisphosphate 4-phosphohydrolase | H2O + 1D-myo-inositol hexakisphosphate <-> 1D-myo-inositol 1,2,3,5,6-pentakisphosphate(10-) + phosphate | intracellular | 3.1.3.26, 3.1.3.62 | ZMO0061 | -

Genes: ZMO0465, ZMO0329, ZMO0061